Alanine, aspartate and glutamate metabolism in Bifidobacterium adolescentis (metagenomic species pangenome msp_0263)
Subsystem of Gut microbiome atlas model msp_0263, a genome-scale metabolic model of Bifidobacterium adolescentis (metagenomic species pangenome msp_0263). It holds 20 reactions.
The model file names no subsystems; reactions are grouped by the subsystem or pathway that their identifiers have in BiGG, VMH, KEGG or MetaCyc, so a group may be only a fragment of its pathway.

- H2O + 2-Oxoglutaramate → NH3 + 2-Oxoglutarate in the cytosol. 2-Oxoglutaramate amidohydrolase (EC 3.5.1.3), no gene assigned.
- NADPH + 2-Oxoglutarate + L-Glutamine + H+ → NADP + 2 L-Glutamate in the cytosol. L-Glutamate:NADP+ oxidoreductase (transaminating) (EC 1.4.1.13), no gene assigned.
- ATP + NH3 + L-Glutamate → ADP + Phosphate + L-Glutamine + H+ in the cytosol. L-Glutamate:ammonia ligase (ADP-forming) (EC 6.3.1.2), no gene assigned.
- H2O + L-Glutamine → NH3 + L-Glutamate in the cytosol. L-Glutamine amidohydrolase (EC 3.5.1.2, 3.5.1.38, 6.3.5.5), no gene assigned.
- 2-Oxoglutarate + L-Alanine ⇌ Pyruvate + L-Glutamate in the cytosol. L-Alanine:2-oxoglutarate aminotransferase (EC 2.6.1.2), no gene assigned.
- NADH + NH3 + Pyruvate + H+ → H2O + NAD + L-Alanine in the cytosol. L-Alanine:NAD+ oxidoreductase (deaminating) (EC 1.4.1.1), no gene assigned.
- L-Glutamate + H+ → CO2 + GABA in the cytosol. L-Glutamate 1-carboxy-lyase (EC 4.1.1.15, 4.1.1.19), no gene assigned.
- 2-Oxoglutarate + GABA ⇌ L-Glutamate + 4-Oxobutanoate in the cytosol. 4-Aminobutanoate:2-oxoglutarate aminotransferase (EC 2.6.1.19), no gene assigned.
- 2-Oxoglutarate + L-Aspartate ⇌ L-Glutamate + Oxaloacetate in the cytosol. L-Aspartate:2-oxoglutarate aminotransferase (EC 2.6.1.1), no gene assigned.
- H2O + NADP + 4-Oxobutanoate → NADPH + Succinate + 2 H+ in the cytosol. Succinate-semialdehyde:NADP+ oxidoreductase (EC 1.2.1.16), no gene assigned.
- H2O + ATP + L-Aspartate + L-Glutamine → PPi + AMP + L-Glutamate + L-Asparagine in the cytosol. L-aspartate:L-glutamine amido-ligase (AMP-forming) (EC 6.3.5.4), no gene assigned.
- H2O + L-Asparagine → NH3 + L-Aspartate in the cytosol. L-Asparagine amidohydrolase (EC 3.5.1.1, 3.5.1.38), no gene assigned.
- ATP + NH3 + L-Aspartate → PPi + AMP + L-Asparagine in the cytosol. L-Aspartate:ammonia ligase (AMP-forming) (EC 6.3.1.1), no gene assigned.
- L-Aspartate → NH3 + Fumarate in the cytosol. L-Aspartate ammonia-lyase (EC 3.5.1.38, 4.3.1.1), no gene assigned.
- L-Aspartate ⇌ D-Aspartate in the cytosol. L-Aspartate racemase (EC 5.1.1.13), no gene assigned.
- ATP + L-Aspartate + Citrulline ⇌ PPi + AMP + L-Argininosuccinate in the cytosol. L-Citrulline:L-aspartate ligase (AMP-forming) (EC 6.3.4.5), no gene assigned.
- L-Argininosuccinate → L-Arginine + Fumarate in the cytosol. N-(L-Argininosuccinate) arginie-lyase (EC 4.3.2.1), no gene assigned.
- L-Glutamine + D-fructose-6-phosphate → L-Glutamate + D-Glucosamine phosphate in the cytosol. L-Glutamine:D-fructose-6-phosphate aminotransferase (hexose (EC 2.6.1.16), no gene assigned.
- NADPH + NH3 + 2-Oxoglutarate + H+ → H2O + NADP + L-Glutamate in the cytosol. L-Glutamate:NADP+ oxidoreductase (deaminating) (EC 1.4.1.3, 1.4.1.4), no gene assigned.
- H2O + 2-Oxosuccinamate → NH3 + Oxaloacetate in the cytosol. 2-Oxosuccinamate amidohydrolase (EC 3.5.1.3), no gene assigned.